Diacylglycerol O-acyltransferase (Diacylglycerol O-acyltransferase 1, DGAT1, UniProt O75907) (part 88 of 91)

Organism: Homo sapiens

Reactions catalysed:
DG(i-22:0/i-15:0/0:0) + Octanoyl-CoA => TG(i-22:0/i-15:0/8:0) + Coenzyme A
DG(i-22:0/i-15:0/0:0) + Anteisotridecanoyl-CoA => TG(i-22:0/i-15:0/a-13:0) + Coenzyme A
DG(i-22:0/i-15:0/0:0) + Anteisopentadecanoyl-CoA => TG(i-22:0/i-15:0/a-15:0) + Coenzyme A
DG(i-22:0/i-15:0/0:0) + Anteisoheptadecanoyl-CoA => TG(i-22:0/i-15:0/a-17:0) + Coenzyme A
DG(i-22:0/i-15:0/0:0) + Anteisoheneicosanoyl-CoA => TG(i-22:0/i-15:0/a-21:0) + Coenzyme A
DG(i-22:0/i-15:0/0:0) + Anteisopentacosanoyl-CoA => TG(i-22:0/i-15:0/a-25:0) + Coenzyme A
DG(i-22:0/i-15:0/0:0) + Isododecanoyl-CoA => TG(i-22:0/i-15:0/i-12:0) + Coenzyme A
DG(i-22:0/i-15:0/0:0) + Isotridecanoyl-CoA => TG(i-22:0/i-15:0/i-13:0) + Coenzyme A
DG(i-22:0/i-15:0/0:0) + Isotetradecanoyl-CoA => TG(i-22:0/i-15:0/i-14:0) + Coenzyme A
DG(i-22:0/i-15:0/0:0) + Isopentadecanoyl-CoA => TG(i-22:0/i-15:0/i-15:0) + Coenzyme A
DG(i-22:0/i-15:0/0:0) + Isohexadecanoyl-CoA => TG(i-22:0/i-15:0/i-16:0) + Coenzyme A
DG(i-22:0/i-15:0/0:0) + Isoheptadecanoyl-CoA => TG(i-22:0/i-15:0/i-17:0) + Coenzyme A
DG(i-22:0/i-15:0/0:0) + Isooctadecanoyl-CoA => TG(i-22:0/i-15:0/i-18:0) + Coenzyme A
DG(i-22:0/i-15:0/0:0) + Isononadecanoyl-CoA => TG(i-22:0/i-15:0/i-19:0) + Coenzyme A
DG(i-22:0/i-15:0/0:0) + Isoeicosanoyl-CoA => TG(i-22:0/i-15:0/i-20:0) + Coenzyme A
DG(i-22:0/i-15:0/0:0) + Isoheneicosanoyl-CoA => TG(i-22:0/i-15:0/i-21:0) + Coenzyme A
DG(i-22:0/i-15:0/0:0) + Isotetracosanoyl-CoA => TG(i-22:0/i-15:0/i-24:0) + Coenzyme A
DG(i-22:0/i-16:0/0:0) + Decanoyl-CoA => TG(i-22:0/i-16:0/10:0) + Coenzyme A
DG(i-22:0/i-16:0/0:0) + Lauroyl-CoA => TG(i-22:0/i-16:0/12:0) + Coenzyme A
DG(i-22:0/i-16:0/0:0) + Tridecanoyl-CoA => TG(i-22:0/i-16:0/13:0) + Coenzyme A
DG(i-22:0/i-16:0/0:0) + Tetradecanoyl-CoA  => TG(i-22:0/i-16:0/14:0) + Coenzyme A
DG(i-22:0/i-16:0/0:0) + Pentadecanoyl-CoA => TG(i-22:0/i-16:0/15:0) + Coenzyme A
DG(i-22:0/i-16:0/0:0) + Palmityl-CoA => TG(i-22:0/i-16:0/16:0) + Coenzyme A
DG(i-22:0/i-16:0/0:0) + Heptadecanoyl-CoA => TG(i-22:0/i-16:0/17:0) + Coenzyme A
DG(i-22:0/i-16:0/0:0) + Stearoyl-CoA => TG(i-22:0/i-16:0/18:0) + Coenzyme A
DG(i-22:0/i-16:0/0:0) + Nonadecanoyl-CoA => TG(i-22:0/i-16:0/19:0) + Coenzyme A
DG(i-22:0/i-16:0/0:0) + Eicosanoyl-CoA => TG(i-22:0/i-16:0/20:0) + Coenzyme A
DG(i-22:0/i-16:0/0:0) + Heneicosanoyl-CoA => TG(i-22:0/i-16:0/21:0) + Coenzyme A
DG(i-22:0/i-16:0/0:0) + Docosanoyl-CoA => TG(i-22:0/i-16:0/22:0) + Coenzyme A
DG(i-22:0/i-16:0/0:0) + Octanoyl-CoA => TG(i-22:0/i-16:0/8:0) + Coenzyme A
DG(i-22:0/i-16:0/0:0) + Anteisotridecanoyl-CoA => TG(i-22:0/i-16:0/a-13:0) + Coenzyme A
DG(i-22:0/i-16:0/0:0) + Anteisopentadecanoyl-CoA => TG(i-22:0/i-16:0/a-15:0) + Coenzyme A
DG(i-22:0/i-16:0/0:0) + Anteisoheptadecanoyl-CoA => TG(i-22:0/i-16:0/a-17:0) + Coenzyme A
DG(i-22:0/i-16:0/0:0) + Anteisoheneicosanoyl-CoA => TG(i-22:0/i-16:0/a-21:0) + Coenzyme A
DG(i-22:0/i-16:0/0:0) + Anteisopentacosanoyl-CoA => TG(i-22:0/i-16:0/a-25:0) + Coenzyme A
DG(i-22:0/i-16:0/0:0) + Isododecanoyl-CoA => TG(i-22:0/i-16:0/i-12:0) + Coenzyme A
DG(i-22:0/i-16:0/0:0) + Isotridecanoyl-CoA => TG(i-22:0/i-16:0/i-13:0) + Coenzyme A
DG(i-22:0/i-16:0/0:0) + Isotetradecanoyl-CoA => TG(i-22:0/i-16:0/i-14:0) + Coenzyme A
DG(i-22:0/i-16:0/0:0) + Isopentadecanoyl-CoA => TG(i-22:0/i-16:0/i-15:0) + Coenzyme A
DG(i-22:0/i-16:0/0:0) + Isohexadecanoyl-CoA => TG(i-22:0/i-16:0/i-16:0) + Coenzyme A
DG(i-22:0/i-16:0/0:0) + Isoheptadecanoyl-CoA => TG(i-22:0/i-16:0/i-17:0) + Coenzyme A
DG(i-22:0/i-16:0/0:0) + Isooctadecanoyl-CoA => TG(i-22:0/i-16:0/i-18:0) + Coenzyme A
DG(i-22:0/i-16:0/0:0) + Isononadecanoyl-CoA => TG(i-22:0/i-16:0/i-19:0) + Coenzyme A
DG(i-22:0/i-16:0/0:0) + Isoeicosanoyl-CoA => TG(i-22:0/i-16:0/i-20:0) + Coenzyme A
DG(i-22:0/i-16:0/0:0) + Isoheneicosanoyl-CoA => TG(i-22:0/i-16:0/i-21:0) + Coenzyme A
DG(i-22:0/i-16:0/0:0) + Isotetracosanoyl-CoA => TG(i-22:0/i-16:0/i-24:0) + Coenzyme A
DG(i-22:0/i-17:0/0:0) + Decanoyl-CoA => TG(i-22:0/i-17:0/10:0) + Coenzyme A
DG(i-22:0/i-17:0/0:0) + Lauroyl-CoA => TG(i-22:0/i-17:0/12:0) + Coenzyme A
DG(i-22:0/i-17:0/0:0) + Tridecanoyl-CoA => TG(i-22:0/i-17:0/13:0) + Coenzyme A
DG(i-22:0/i-17:0/0:0) + Tetradecanoyl-CoA  => TG(i-22:0/i-17:0/14:0) + Coenzyme A
DG(i-22:0/i-17:0/0:0) + Pentadecanoyl-CoA => TG(i-22:0/i-17:0/15:0) + Coenzyme A
DG(i-22:0/i-17:0/0:0) + Palmityl-CoA => TG(i-22:0/i-17:0/16:0) + Coenzyme A
DG(i-22:0/i-17:0/0:0) + Heptadecanoyl-CoA => TG(i-22:0/i-17:0/17:0) + Coenzyme A
DG(i-22:0/i-17:0/0:0) + Stearoyl-CoA => TG(i-22:0/i-17:0/18:0) + Coenzyme A
DG(i-22:0/i-17:0/0:0) + Nonadecanoyl-CoA => TG(i-22:0/i-17:0/19:0) + Coenzyme A
DG(i-22:0/i-17:0/0:0) + Eicosanoyl-CoA => TG(i-22:0/i-17:0/20:0) + Coenzyme A
DG(i-22:0/i-17:0/0:0) + Heneicosanoyl-CoA => TG(i-22:0/i-17:0/21:0) + Coenzyme A
DG(i-22:0/i-17:0/0:0) + Docosanoyl-CoA => TG(i-22:0/i-17:0/22:0) + Coenzyme A
DG(i-22:0/i-17:0/0:0) + Octanoyl-CoA => TG(i-22:0/i-17:0/8:0) + Coenzyme A
DG(i-22:0/i-17:0/0:0) + Anteisotridecanoyl-CoA => TG(i-22:0/i-17:0/a-13:0) + Coenzyme A
DG(i-22:0/i-17:0/0:0) + Anteisopentadecanoyl-CoA => TG(i-22:0/i-17:0/a-15:0) + Coenzyme A
DG(i-22:0/i-17:0/0:0) + Anteisoheptadecanoyl-CoA => TG(i-22:0/i-17:0/a-17:0) + Coenzyme A
DG(i-22:0/i-17:0/0:0) + Anteisoheneicosanoyl-CoA => TG(i-22:0/i-17:0/a-21:0) + Coenzyme A
DG(i-22:0/i-17:0/0:0) + Anteisopentacosanoyl-CoA => TG(i-22:0/i-17:0/a-25:0) + Coenzyme A
DG(i-22:0/i-17:0/0:0) + Isododecanoyl-CoA => TG(i-22:0/i-17:0/i-12:0) + Coenzyme A
DG(i-22:0/i-17:0/0:0) + Isotridecanoyl-CoA => TG(i-22:0/i-17:0/i-13:0) + Coenzyme A
DG(i-22:0/i-17:0/0:0) + Isotetradecanoyl-CoA => TG(i-22:0/i-17:0/i-14:0) + Coenzyme A
DG(i-22:0/i-17:0/0:0) + Isopentadecanoyl-CoA => TG(i-22:0/i-17:0/i-15:0) + Coenzyme A
DG(i-22:0/i-17:0/0:0) + Isohexadecanoyl-CoA => TG(i-22:0/i-17:0/i-16:0) + Coenzyme A
DG(i-22:0/i-17:0/0:0) + Isoheptadecanoyl-CoA => TG(i-22:0/i-17:0/i-17:0) + Coenzyme A
DG(i-22:0/i-17:0/0:0) + Isooctadecanoyl-CoA => TG(i-22:0/i-17:0/i-18:0) + Coenzyme A
DG(i-22:0/i-17:0/0:0) + Isononadecanoyl-CoA => TG(i-22:0/i-17:0/i-19:0) + Coenzyme A
DG(i-22:0/i-17:0/0:0) + Isoeicosanoyl-CoA => TG(i-22:0/i-17:0/i-20:0) + Coenzyme A
DG(i-22:0/i-17:0/0:0) + Isoheneicosanoyl-CoA => TG(i-22:0/i-17:0/i-21:0) + Coenzyme A
DG(i-22:0/i-17:0/0:0) + Isotetracosanoyl-CoA => TG(i-22:0/i-17:0/i-24:0) + Coenzyme A
DG(i-22:0/i-18:0/0:0) + Decanoyl-CoA => TG(i-22:0/i-18:0/10:0) + Coenzyme A
DG(i-22:0/i-18:0/0:0) + Lauroyl-CoA => TG(i-22:0/i-18:0/12:0) + Coenzyme A
DG(i-22:0/i-18:0/0:0) + Tridecanoyl-CoA => TG(i-22:0/i-18:0/13:0) + Coenzyme A
DG(i-22:0/i-18:0/0:0) + Tetradecanoyl-CoA  => TG(i-22:0/i-18:0/14:0) + Coenzyme A
DG(i-22:0/i-18:0/0:0) + Pentadecanoyl-CoA => TG(i-22:0/i-18:0/15:0) + Coenzyme A
DG(i-22:0/i-18:0/0:0) + Palmityl-CoA => TG(i-22:0/i-18:0/16:0) + Coenzyme A
DG(i-22:0/i-18:0/0:0) + Heptadecanoyl-CoA => TG(i-22:0/i-18:0/17:0) + Coenzyme A
DG(i-22:0/i-18:0/0:0) + Stearoyl-CoA => TG(i-22:0/i-18:0/18:0) + Coenzyme A
DG(i-22:0/i-18:0/0:0) + Nonadecanoyl-CoA => TG(i-22:0/i-18:0/19:0) + Coenzyme A
DG(i-22:0/i-18:0/0:0) + Eicosanoyl-CoA => TG(i-22:0/i-18:0/20:0) + Coenzyme A
DG(i-22:0/i-18:0/0:0) + Heneicosanoyl-CoA => TG(i-22:0/i-18:0/21:0) + Coenzyme A
DG(i-22:0/i-18:0/0:0) + Docosanoyl-CoA => TG(i-22:0/i-18:0/22:0) + Coenzyme A
DG(i-22:0/i-18:0/0:0) + Octanoyl-CoA => TG(i-22:0/i-18:0/8:0) + Coenzyme A
DG(i-22:0/i-18:0/0:0) + Anteisotridecanoyl-CoA => TG(i-22:0/i-18:0/a-13:0) + Coenzyme A
DG(i-22:0/i-18:0/0:0) + Anteisopentadecanoyl-CoA => TG(i-22:0/i-18:0/a-15:0) + Coenzyme A
DG(i-22:0/i-18:0/0:0) + Anteisoheptadecanoyl-CoA => TG(i-22:0/i-18:0/a-17:0) + Coenzyme A
DG(i-22:0/i-18:0/0:0) + Anteisoheneicosanoyl-CoA => TG(i-22:0/i-18:0/a-21:0) + Coenzyme A
DG(i-22:0/i-18:0/0:0) + Anteisopentacosanoyl-CoA => TG(i-22:0/i-18:0/a-25:0) + Coenzyme A
DG(i-22:0/i-18:0/0:0) + Isododecanoyl-CoA => TG(i-22:0/i-18:0/i-12:0) + Coenzyme A
DG(i-22:0/i-18:0/0:0) + Isotridecanoyl-CoA => TG(i-22:0/i-18:0/i-13:0) + Coenzyme A
DG(i-22:0/i-18:0/0:0) + Isotetradecanoyl-CoA => TG(i-22:0/i-18:0/i-14:0) + Coenzyme A
DG(i-22:0/i-18:0/0:0) + Isopentadecanoyl-CoA => TG(i-22:0/i-18:0/i-15:0) + Coenzyme A
DG(i-22:0/i-18:0/0:0) + Isohexadecanoyl-CoA => TG(i-22:0/i-18:0/i-16:0) + Coenzyme A
DG(i-22:0/i-18:0/0:0) + Isoheptadecanoyl-CoA => TG(i-22:0/i-18:0/i-17:0) + Coenzyme A
DG(i-22:0/i-18:0/0:0) + Isooctadecanoyl-CoA => TG(i-22:0/i-18:0/i-18:0) + Coenzyme A
DG(i-22:0/i-18:0/0:0) + Isononadecanoyl-CoA => TG(i-22:0/i-18:0/i-19:0) + Coenzyme A
DG(i-22:0/i-18:0/0:0) + Isoeicosanoyl-CoA => TG(i-22:0/i-18:0/i-20:0) + Coenzyme A
DG(i-22:0/i-18:0/0:0) + Isoheneicosanoyl-CoA => TG(i-22:0/i-18:0/i-21:0) + Coenzyme A
DG(i-22:0/i-18:0/0:0) + Isotetracosanoyl-CoA => TG(i-22:0/i-18:0/i-24:0) + Coenzyme A
DG(i-22:0/i-19:0/0:0) + Decanoyl-CoA => TG(i-22:0/i-19:0/10:0) + Coenzyme A
DG(i-22:0/i-19:0/0:0) + Lauroyl-CoA => TG(i-22:0/i-19:0/12:0) + Coenzyme A
DG(i-22:0/i-19:0/0:0) + Tridecanoyl-CoA => TG(i-22:0/i-19:0/13:0) + Coenzyme A
DG(i-22:0/i-19:0/0:0) + Tetradecanoyl-CoA  => TG(i-22:0/i-19:0/14:0) + Coenzyme A
DG(i-22:0/i-19:0/0:0) + Pentadecanoyl-CoA => TG(i-22:0/i-19:0/15:0) + Coenzyme A
DG(i-22:0/i-19:0/0:0) + Palmityl-CoA => TG(i-22:0/i-19:0/16:0) + Coenzyme A
DG(i-22:0/i-19:0/0:0) + Heptadecanoyl-CoA => TG(i-22:0/i-19:0/17:0) + Coenzyme A
DG(i-22:0/i-19:0/0:0) + Stearoyl-CoA => TG(i-22:0/i-19:0/18:0) + Coenzyme A
DG(i-22:0/i-19:0/0:0) + Nonadecanoyl-CoA => TG(i-22:0/i-19:0/19:0) + Coenzyme A
DG(i-22:0/i-19:0/0:0) + Eicosanoyl-CoA => TG(i-22:0/i-19:0/20:0) + Coenzyme A
DG(i-22:0/i-19:0/0:0) + Heneicosanoyl-CoA => TG(i-22:0/i-19:0/21:0) + Coenzyme A
DG(i-22:0/i-19:0/0:0) + Docosanoyl-CoA => TG(i-22:0/i-19:0/22:0) + Coenzyme A
DG(i-22:0/i-19:0/0:0) + Octanoyl-CoA => TG(i-22:0/i-19:0/8:0) + Coenzyme A
DG(i-22:0/i-19:0/0:0) + Anteisotridecanoyl-CoA => TG(i-22:0/i-19:0/a-13:0) + Coenzyme A
DG(i-22:0/i-19:0/0:0) + Anteisopentadecanoyl-CoA => TG(i-22:0/i-19:0/a-15:0) + Coenzyme A
DG(i-22:0/i-19:0/0:0) + Anteisoheptadecanoyl-CoA => TG(i-22:0/i-19:0/a-17:0) + Coenzyme A
DG(i-22:0/i-19:0/0:0) + Anteisoheneicosanoyl-CoA => TG(i-22:0/i-19:0/a-21:0) + Coenzyme A
DG(i-22:0/i-19:0/0:0) + Anteisopentacosanoyl-CoA => TG(i-22:0/i-19:0/a-25:0) + Coenzyme A
DG(i-22:0/i-19:0/0:0) + Isododecanoyl-CoA => TG(i-22:0/i-19:0/i-12:0) + Coenzyme A
DG(i-22:0/i-19:0/0:0) + Isotridecanoyl-CoA => TG(i-22:0/i-19:0/i-13:0) + Coenzyme A
DG(i-22:0/i-19:0/0:0) + Isotetradecanoyl-CoA => TG(i-22:0/i-19:0/i-14:0) + Coenzyme A
DG(i-22:0/i-19:0/0:0) + Isopentadecanoyl-CoA => TG(i-22:0/i-19:0/i-15:0) + Coenzyme A
DG(i-22:0/i-19:0/0:0) + Isohexadecanoyl-CoA => TG(i-22:0/i-19:0/i-16:0) + Coenzyme A
DG(i-22:0/i-19:0/0:0) + Isoheptadecanoyl-CoA => TG(i-22:0/i-19:0/i-17:0) + Coenzyme A
DG(i-22:0/i-19:0/0:0) + Isooctadecanoyl-CoA => TG(i-22:0/i-19:0/i-18:0) + Coenzyme A
DG(i-22:0/i-19:0/0:0) + Isononadecanoyl-CoA => TG(i-22:0/i-19:0/i-19:0) + Coenzyme A
DG(i-22:0/i-19:0/0:0) + Isoeicosanoyl-CoA => TG(i-22:0/i-19:0/i-20:0) + Coenzyme A
DG(i-22:0/i-19:0/0:0) + Isoheneicosanoyl-CoA => TG(i-22:0/i-19:0/i-21:0) + Coenzyme A
DG(i-22:0/i-19:0/0:0) + Isotetracosanoyl-CoA => TG(i-22:0/i-19:0/i-24:0) + Coenzyme A
DG(i-22:0/i-20:0/0:0) + Decanoyl-CoA => TG(i-22:0/i-20:0/10:0) + Coenzyme A
DG(i-22:0/i-20:0/0:0) + Lauroyl-CoA => TG(i-22:0/i-20:0/12:0) + Coenzyme A
DG(i-22:0/i-20:0/0:0) + Tridecanoyl-CoA => TG(i-22:0/i-20:0/13:0) + Coenzyme A
DG(i-22:0/i-20:0/0:0) + Tetradecanoyl-CoA  => TG(i-22:0/i-20:0/14:0) + Coenzyme A
DG(i-22:0/i-20:0/0:0) + Pentadecanoyl-CoA => TG(i-22:0/i-20:0/15:0) + Coenzyme A
DG(i-22:0/i-20:0/0:0) + Palmityl-CoA => TG(i-22:0/i-20:0/16:0) + Coenzyme A
DG(i-22:0/i-20:0/0:0) + Heptadecanoyl-CoA => TG(i-22:0/i-20:0/17:0) + Coenzyme A
DG(i-22:0/i-20:0/0:0) + Stearoyl-CoA => TG(i-22:0/i-20:0/18:0) + Coenzyme A
DG(i-22:0/i-20:0/0:0) + Nonadecanoyl-CoA => TG(i-22:0/i-20:0/19:0) + Coenzyme A
DG(i-22:0/i-20:0/0:0) + Eicosanoyl-CoA => TG(i-22:0/i-20:0/20:0) + Coenzyme A
DG(i-22:0/i-20:0/0:0) + Heneicosanoyl-CoA => TG(i-22:0/i-20:0/21:0) + Coenzyme A
DG(i-22:0/i-20:0/0:0) + Docosanoyl-CoA => TG(i-22:0/i-20:0/22:0) + Coenzyme A
DG(i-22:0/i-20:0/0:0) + Octanoyl-CoA => TG(i-22:0/i-20:0/8:0) + Coenzyme A
DG(i-22:0/i-20:0/0:0) + Anteisotridecanoyl-CoA => TG(i-22:0/i-20:0/a-13:0) + Coenzyme A
DG(i-22:0/i-20:0/0:0) + Anteisopentadecanoyl-CoA => TG(i-22:0/i-20:0/a-15:0) + Coenzyme A
DG(i-22:0/i-20:0/0:0) + Anteisoheptadecanoyl-CoA => TG(i-22:0/i-20:0/a-17:0) + Coenzyme A
DG(i-22:0/i-20:0/0:0) + Anteisoheneicosanoyl-CoA => TG(i-22:0/i-20:0/a-21:0) + Coenzyme A
DG(i-22:0/i-20:0/0:0) + Anteisopentacosanoyl-CoA => TG(i-22:0/i-20:0/a-25:0) + Coenzyme A
DG(i-22:0/i-20:0/0:0) + Isododecanoyl-CoA => TG(i-22:0/i-20:0/i-12:0) + Coenzyme A
DG(i-22:0/i-20:0/0:0) + Isotridecanoyl-CoA => TG(i-22:0/i-20:0/i-13:0) + Coenzyme A
DG(i-22:0/i-20:0/0:0) + Isotetradecanoyl-CoA => TG(i-22:0/i-20:0/i-14:0) + Coenzyme A
DG(i-22:0/i-20:0/0:0) + Isopentadecanoyl-CoA => TG(i-22:0/i-20:0/i-15:0) + Coenzyme A
DG(i-22:0/i-20:0/0:0) + Isohexadecanoyl-CoA => TG(i-22:0/i-20:0/i-16:0) + Coenzyme A
DG(i-22:0/i-20:0/0:0) + Isoheptadecanoyl-CoA => TG(i-22:0/i-20:0/i-17:0) + Coenzyme A
DG(i-22:0/i-20:0/0:0) + Isooctadecanoyl-CoA => TG(i-22:0/i-20:0/i-18:0) + Coenzyme A
DG(i-22:0/i-20:0/0:0) + Isononadecanoyl-CoA => TG(i-22:0/i-20:0/i-19:0) + Coenzyme A
DG(i-22:0/i-20:0/0:0) + Isoeicosanoyl-CoA => TG(i-22:0/i-20:0/i-20:0) + Coenzyme A
DG(i-22:0/i-20:0/0:0) + Isoheneicosanoyl-CoA => TG(i-22:0/i-20:0/i-21:0) + Coenzyme A
DG(i-22:0/i-20:0/0:0) + Isotetracosanoyl-CoA => TG(i-22:0/i-20:0/i-24:0) + Coenzyme A
DG(i-22:0/i-21:0/0:0) + Decanoyl-CoA => TG(i-22:0/i-21:0/10:0) + Coenzyme A
DG(i-22:0/i-21:0/0:0) + Lauroyl-CoA => TG(i-22:0/i-21:0/12:0) + Coenzyme A
DG(i-22:0/i-21:0/0:0) + Tridecanoyl-CoA => TG(i-22:0/i-21:0/13:0) + Coenzyme A
DG(i-22:0/i-21:0/0:0) + Tetradecanoyl-CoA  => TG(i-22:0/i-21:0/14:0) + Coenzyme A
DG(i-22:0/i-21:0/0:0) + Pentadecanoyl-CoA => TG(i-22:0/i-21:0/15:0) + Coenzyme A
DG(i-22:0/i-21:0/0:0) + Palmityl-CoA => TG(i-22:0/i-21:0/16:0) + Coenzyme A
DG(i-22:0/i-21:0/0:0) + Heptadecanoyl-CoA => TG(i-22:0/i-21:0/17:0) + Coenzyme A
DG(i-22:0/i-21:0/0:0) + Stearoyl-CoA => TG(i-22:0/i-21:0/18:0) + Coenzyme A
DG(i-22:0/i-21:0/0:0) + Nonadecanoyl-CoA => TG(i-22:0/i-21:0/19:0) + Coenzyme A
DG(i-22:0/i-21:0/0:0) + Eicosanoyl-CoA => TG(i-22:0/i-21:0/20:0) + Coenzyme A
DG(i-22:0/i-21:0/0:0) + Heneicosanoyl-CoA => TG(i-22:0/i-21:0/21:0) + Coenzyme A
DG(i-22:0/i-21:0/0:0) + Docosanoyl-CoA => TG(i-22:0/i-21:0/22:0) + Coenzyme A
DG(i-22:0/i-21:0/0:0) + Octanoyl-CoA => TG(i-22:0/i-21:0/8:0) + Coenzyme A
DG(i-22:0/i-21:0/0:0) + Anteisotridecanoyl-CoA => TG(i-22:0/i-21:0/a-13:0) + Coenzyme A
DG(i-22:0/i-21:0/0:0) + Anteisopentadecanoyl-CoA => TG(i-22:0/i-21:0/a-15:0) + Coenzyme A
DG(i-22:0/i-21:0/0:0) + Anteisoheptadecanoyl-CoA => TG(i-22:0/i-21:0/a-17:0) + Coenzyme A
DG(i-22:0/i-21:0/0:0) + Anteisoheneicosanoyl-CoA => TG(i-22:0/i-21:0/a-21:0) + Coenzyme A
DG(i-22:0/i-21:0/0:0) + Anteisopentacosanoyl-CoA => TG(i-22:0/i-21:0/a-25:0) + Coenzyme A
DG(i-22:0/i-21:0/0:0) + Isododecanoyl-CoA => TG(i-22:0/i-21:0/i-12:0) + Coenzyme A
DG(i-22:0/i-21:0/0:0) + Isotridecanoyl-CoA => TG(i-22:0/i-21:0/i-13:0) + Coenzyme A
DG(i-22:0/i-21:0/0:0) + Isotetradecanoyl-CoA => TG(i-22:0/i-21:0/i-14:0) + Coenzyme A
DG(i-22:0/i-21:0/0:0) + Isopentadecanoyl-CoA => TG(i-22:0/i-21:0/i-15:0) + Coenzyme A
DG(i-22:0/i-21:0/0:0) + Isohexadecanoyl-CoA => TG(i-22:0/i-21:0/i-16:0) + Coenzyme A
DG(i-22:0/i-21:0/0:0) + Isoheptadecanoyl-CoA => TG(i-22:0/i-21:0/i-17:0) + Coenzyme A
DG(i-22:0/i-21:0/0:0) + Isooctadecanoyl-CoA => TG(i-22:0/i-21:0/i-18:0) + Coenzyme A
DG(i-22:0/i-21:0/0:0) + Isononadecanoyl-CoA => TG(i-22:0/i-21:0/i-19:0) + Coenzyme A
DG(i-22:0/i-21:0/0:0) + Isoeicosanoyl-CoA => TG(i-22:0/i-21:0/i-20:0) + Coenzyme A
DG(i-22:0/i-21:0/0:0) + Isoheneicosanoyl-CoA => TG(i-22:0/i-21:0/i-21:0) + Coenzyme A
DG(i-22:0/i-21:0/0:0) + Isotetracosanoyl-CoA => TG(i-22:0/i-21:0/i-24:0) + Coenzyme A
DG(i-22:0/i-22:0/0:0) + Decanoyl-CoA => TG(i-22:0/i-22:0/10:0) + Coenzyme A
DG(i-22:0/i-22:0/0:0) + Lauroyl-CoA => TG(i-22:0/i-22:0/12:0) + Coenzyme A
DG(i-22:0/i-22:0/0:0) + Tridecanoyl-CoA => TG(i-22:0/i-22:0/13:0) + Coenzyme A
DG(i-22:0/i-22:0/0:0) + Tetradecanoyl-CoA  => TG(i-22:0/i-22:0/14:0) + Coenzyme A
DG(i-22:0/i-22:0/0:0) + Pentadecanoyl-CoA => TG(i-22:0/i-22:0/15:0) + Coenzyme A
DG(i-22:0/i-22:0/0:0) + Palmityl-CoA => TG(i-22:0/i-22:0/16:0) + Coenzyme A
DG(i-22:0/i-22:0/0:0) + Heptadecanoyl-CoA => TG(i-22:0/i-22:0/17:0) + Coenzyme A
DG(i-22:0/i-22:0/0:0) + Stearoyl-CoA => TG(i-22:0/i-22:0/18:0) + Coenzyme A
DG(i-22:0/i-22:0/0:0) + Nonadecanoyl-CoA => TG(i-22:0/i-22:0/19:0) + Coenzyme A
DG(i-22:0/i-22:0/0:0) + Eicosanoyl-CoA => TG(i-22:0/i-22:0/20:0) + Coenzyme A
DG(i-22:0/i-22:0/0:0) + Heneicosanoyl-CoA => TG(i-22:0/i-22:0/21:0) + Coenzyme A
DG(i-22:0/i-22:0/0:0) + Docosanoyl-CoA => TG(i-22:0/i-22:0/22:0) + Coenzyme A
DG(i-22:0/i-22:0/0:0) + Octanoyl-CoA => TG(i-22:0/i-22:0/8:0) + Coenzyme A
DG(i-22:0/i-22:0/0:0) + Anteisotridecanoyl-CoA => TG(i-22:0/i-22:0/a-13:0) + Coenzyme A
DG(i-22:0/i-22:0/0:0) + Anteisopentadecanoyl-CoA => TG(i-22:0/i-22:0/a-15:0) + Coenzyme A
DG(i-22:0/i-22:0/0:0) + Anteisoheptadecanoyl-CoA => TG(i-22:0/i-22:0/a-17:0) + Coenzyme A
DG(i-22:0/i-22:0/0:0) + Anteisoheneicosanoyl-CoA => TG(i-22:0/i-22:0/a-21:0) + Coenzyme A
DG(i-22:0/i-22:0/0:0) + Anteisopentacosanoyl-CoA => TG(i-22:0/i-22:0/a-25:0) + Coenzyme A
DG(i-22:0/i-22:0/0:0) + Isododecanoyl-CoA => TG(i-22:0/i-22:0/i-12:0) + Coenzyme A
DG(i-22:0/i-22:0/0:0) + Isotridecanoyl-CoA => TG(i-22:0/i-22:0/i-13:0) + Coenzyme A
DG(i-22:0/i-22:0/0:0) + Isotetradecanoyl-CoA => TG(i-22:0/i-22:0/i-14:0) + Coenzyme A
DG(i-22:0/i-22:0/0:0) + Isopentadecanoyl-CoA => TG(i-22:0/i-22:0/i-15:0) + Coenzyme A
DG(i-22:0/i-22:0/0:0) + Isohexadecanoyl-CoA => TG(i-22:0/i-22:0/i-16:0) + Coenzyme A
DG(i-22:0/i-22:0/0:0) + Isoheptadecanoyl-CoA => TG(i-22:0/i-22:0/i-17:0) + Coenzyme A
DG(i-22:0/i-22:0/0:0) + Isooctadecanoyl-CoA => TG(i-22:0/i-22:0/i-18:0) + Coenzyme A
DG(i-22:0/i-22:0/0:0) + Isononadecanoyl-CoA => TG(i-22:0/i-22:0/i-19:0) + Coenzyme A
DG(i-22:0/i-22:0/0:0) + Isoeicosanoyl-CoA => TG(i-22:0/i-22:0/i-20:0) + Coenzyme A
DG(i-22:0/i-22:0/0:0) + Isoheneicosanoyl-CoA => TG(i-22:0/i-22:0/i-21:0) + Coenzyme A
DG(i-22:0/i-22:0/0:0) + Isodocosanoyl-CoA => TG(i-22:0/i-22:0/i-22:0) + Coenzyme A
DG(i-22:0/i-22:0/0:0) + Isotetracosanoyl-CoA => TG(i-22:0/i-22:0/i-24:0) + Coenzyme A
DG(i-22:0/i-24:0/0:0) + Decanoyl-CoA => TG(i-22:0/i-24:0/10:0) + Coenzyme A
DG(i-22:0/i-24:0/0:0) + Lauroyl-CoA => TG(i-22:0/i-24:0/12:0) + Coenzyme A
DG(i-22:0/i-24:0/0:0) + Tridecanoyl-CoA => TG(i-22:0/i-24:0/13:0) + Coenzyme A
DG(i-22:0/i-24:0/0:0) + Tetradecanoyl-CoA  => TG(i-22:0/i-24:0/14:0) + Coenzyme A
DG(i-22:0/i-24:0/0:0) + Pentadecanoyl-CoA => TG(i-22:0/i-24:0/15:0) + Coenzyme A
DG(i-22:0/i-24:0/0:0) + Palmityl-CoA => TG(i-22:0/i-24:0/16:0) + Coenzyme A
DG(i-22:0/i-24:0/0:0) + Heptadecanoyl-CoA => TG(i-22:0/i-24:0/17:0) + Coenzyme A
DG(i-22:0/i-24:0/0:0) + Stearoyl-CoA => TG(i-22:0/i-24:0/18:0) + Coenzyme A
DG(i-22:0/i-24:0/0:0) + Nonadecanoyl-CoA => TG(i-22:0/i-24:0/19:0) + Coenzyme A
DG(i-22:0/i-24:0/0:0) + Eicosanoyl-CoA => TG(i-22:0/i-24:0/20:0) + Coenzyme A
DG(i-22:0/i-24:0/0:0) + Heneicosanoyl-CoA => TG(i-22:0/i-24:0/21:0) + Coenzyme A
DG(i-22:0/i-24:0/0:0) + Docosanoyl-CoA => TG(i-22:0/i-24:0/22:0) + Coenzyme A
DG(i-22:0/i-24:0/0:0) + Octanoyl-CoA => TG(i-22:0/i-24:0/8:0) + Coenzyme A
DG(i-22:0/i-24:0/0:0) + Anteisotridecanoyl-CoA => TG(i-22:0/i-24:0/a-13:0) + Coenzyme A
DG(i-22:0/i-24:0/0:0) + Anteisopentadecanoyl-CoA => TG(i-22:0/i-24:0/a-15:0) + Coenzyme A
DG(i-22:0/i-24:0/0:0) + Anteisoheptadecanoyl-CoA => TG(i-22:0/i-24:0/a-17:0) + Coenzyme A
DG(i-22:0/i-24:0/0:0) + Anteisoheneicosanoyl-CoA => TG(i-22:0/i-24:0/a-21:0) + Coenzyme A
DG(i-22:0/i-24:0/0:0) + Anteisopentacosanoyl-CoA => TG(i-22:0/i-24:0/a-25:0) + Coenzyme A
DG(i-22:0/i-24:0/0:0) + Isododecanoyl-CoA => TG(i-22:0/i-24:0/i-12:0) + Coenzyme A
DG(i-22:0/i-24:0/0:0) + Isotridecanoyl-CoA => TG(i-22:0/i-24:0/i-13:0) + Coenzyme A
DG(i-22:0/i-24:0/0:0) + Isotetradecanoyl-CoA => TG(i-22:0/i-24:0/i-14:0) + Coenzyme A
DG(i-22:0/i-24:0/0:0) + Isopentadecanoyl-CoA => TG(i-22:0/i-24:0/i-15:0) + Coenzyme A
DG(i-22:0/i-24:0/0:0) + Isohexadecanoyl-CoA => TG(i-22:0/i-24:0/i-16:0) + Coenzyme A
DG(i-22:0/i-24:0/0:0) + Isoheptadecanoyl-CoA => TG(i-22:0/i-24:0/i-17:0) + Coenzyme A
DG(i-22:0/i-24:0/0:0) + Isooctadecanoyl-CoA => TG(i-22:0/i-24:0/i-18:0) + Coenzyme A
DG(i-22:0/i-24:0/0:0) + Isononadecanoyl-CoA => TG(i-22:0/i-24:0/i-19:0) + Coenzyme A
DG(i-22:0/i-24:0/0:0) + Isoeicosanoyl-CoA => TG(i-22:0/i-24:0/i-20:0) + Coenzyme A
DG(i-22:0/i-24:0/0:0) + Isoheneicosanoyl-CoA => TG(i-22:0/i-24:0/i-21:0) + Coenzyme A
DG(i-22:0/i-24:0/0:0) + Isotetracosanoyl-CoA => TG(i-22:0/i-24:0/i-24:0) + Coenzyme A
DG(i-24:0/10:0/0:0) + Decanoyl-CoA => TG(i-24:0/10:0/10:0) + Coenzyme A
DG(i-24:0/10:0/0:0) + Lauroyl-CoA => TG(i-24:0/10:0/12:0) + Coenzyme A
DG(i-24:0/10:0/0:0) + Tridecanoyl-CoA => TG(i-24:0/10:0/13:0) + Coenzyme A
DG(i-24:0/10:0/0:0) + Tetradecanoyl-CoA  => TG(i-24:0/10:0/14:0) + Coenzyme A
DG(i-24:0/10:0/0:0) + Pentadecanoyl-CoA => TG(i-24:0/10:0/15:0) + Coenzyme A
DG(i-24:0/10:0/0:0) + Palmityl-CoA => TG(i-24:0/10:0/16:0) + Coenzyme A
DG(i-24:0/10:0/0:0) + Heptadecanoyl-CoA => TG(i-24:0/10:0/17:0) + Coenzyme A
DG(i-24:0/10:0/0:0) + Stearoyl-CoA => TG(i-24:0/10:0/18:0) + Coenzyme A
DG(i-24:0/10:0/0:0) + Nonadecanoyl-CoA => TG(i-24:0/10:0/19:0) + Coenzyme A
DG(i-24:0/10:0/0:0) + Eicosanoyl-CoA => TG(i-24:0/10:0/20:0) + Coenzyme A
DG(i-24:0/10:0/0:0) + Heneicosanoyl-CoA => TG(i-24:0/10:0/21:0) + Coenzyme A
DG(i-24:0/10:0/0:0) + Docosanoyl-CoA => TG(i-24:0/10:0/22:0) + Coenzyme A
DG(i-24:0/10:0/0:0) + Octanoyl-CoA => TG(i-24:0/10:0/8:0) + Coenzyme A
DG(i-24:0/10:0/0:0) + Anteisotridecanoyl-CoA => TG(i-24:0/10:0/a-13:0) + Coenzyme A
DG(i-24:0/10:0/0:0) + Anteisopentadecanoyl-CoA => TG(i-24:0/10:0/a-15:0) + Coenzyme A
DG(i-24:0/10:0/0:0) + Anteisoheptadecanoyl-CoA => TG(i-24:0/10:0/a-17:0) + Coenzyme A
DG(i-24:0/10:0/0:0) + Anteisoheneicosanoyl-CoA => TG(i-24:0/10:0/a-21:0) + Coenzyme A
DG(i-24:0/10:0/0:0) + Anteisopentacosanoyl-CoA => TG(i-24:0/10:0/a-25:0) + Coenzyme A
DG(i-24:0/10:0/0:0) + Isododecanoyl-CoA => TG(i-24:0/10:0/i-12:0) + Coenzyme A
DG(i-24:0/10:0/0:0) + Isotridecanoyl-CoA => TG(i-24:0/10:0/i-13:0) + Coenzyme A
DG(i-24:0/10:0/0:0) + Isotetradecanoyl-CoA => TG(i-24:0/10:0/i-14:0) + Coenzyme A
DG(i-24:0/10:0/0:0) + Isopentadecanoyl-CoA => TG(i-24:0/10:0/i-15:0) + Coenzyme A
DG(i-24:0/10:0/0:0) + Isohexadecanoyl-CoA => TG(i-24:0/10:0/i-16:0) + Coenzyme A
DG(i-24:0/10:0/0:0) + Isoheptadecanoyl-CoA => TG(i-24:0/10:0/i-17:0) + Coenzyme A
DG(i-24:0/10:0/0:0) + Isooctadecanoyl-CoA => TG(i-24:0/10:0/i-18:0) + Coenzyme A
DG(i-24:0/10:0/0:0) + Isononadecanoyl-CoA => TG(i-24:0/10:0/i-19:0) + Coenzyme A
DG(i-24:0/10:0/0:0) + Isoeicosanoyl-CoA => TG(i-24:0/10:0/i-20:0) + Coenzyme A
DG(i-24:0/10:0/0:0) + Isoheneicosanoyl-CoA => TG(i-24:0/10:0/i-21:0) + Coenzyme A
DG(i-24:0/10:0/0:0) + Isodocosanoyl-CoA => TG(i-24:0/10:0/i-22:0) + Coenzyme A
DG(i-24:0/12:0/0:0) + Decanoyl-CoA => TG(i-24:0/12:0/10:0) + Coenzyme A
DG(i-24:0/12:0/0:0) + Lauroyl-CoA => TG(i-24:0/12:0/12:0) + Coenzyme A
DG(i-24:0/12:0/0:0) + Tridecanoyl-CoA => TG(i-24:0/12:0/13:0) + Coenzyme A
DG(i-24:0/12:0/0:0) + Tetradecanoyl-CoA  => TG(i-24:0/12:0/14:0) + Coenzyme A
DG(i-24:0/12:0/0:0) + Pentadecanoyl-CoA => TG(i-24:0/12:0/15:0) + Coenzyme A
DG(i-24:0/12:0/0:0) + Palmityl-CoA => TG(i-24:0/12:0/16:0) + Coenzyme A
DG(i-24:0/12:0/0:0) + Heptadecanoyl-CoA => TG(i-24:0/12:0/17:0) + Coenzyme A
DG(i-24:0/12:0/0:0) + Stearoyl-CoA => TG(i-24:0/12:0/18:0) + Coenzyme A
DG(i-24:0/12:0/0:0) + Nonadecanoyl-CoA => TG(i-24:0/12:0/19:0) + Coenzyme A
DG(i-24:0/12:0/0:0) + Eicosanoyl-CoA => TG(i-24:0/12:0/20:0) + Coenzyme A
DG(i-24:0/12:0/0:0) + Heneicosanoyl-CoA => TG(i-24:0/12:0/21:0) + Coenzyme A
DG(i-24:0/12:0/0:0) + Docosanoyl-CoA => TG(i-24:0/12:0/22:0) + Coenzyme A
DG(i-24:0/12:0/0:0) + Octanoyl-CoA => TG(i-24:0/12:0/8:0) + Coenzyme A
DG(i-24:0/12:0/0:0) + Anteisotridecanoyl-CoA => TG(i-24:0/12:0/a-13:0) + Coenzyme A
DG(i-24:0/12:0/0:0) + Anteisopentadecanoyl-CoA => TG(i-24:0/12:0/a-15:0) + Coenzyme A